Pathway: Metabolic pathways - Rhizobium leguminosarum bv. trifolii CB782 (part 2 of 10)
KEGG pathway rlu01100
Organism: Rhizobium leguminosarum bv. trifolii CB782 (Prokaryotes > Bacteria > Alphaproteobacteria > Rhizobium)
Genes are placed on KEGG's reference pathway by orthology. The organism may not use every step.

Cobalamin biosynthesis, aerobic, uroporphyrinogen III => precorrin 2 => cobyrinate a,c-diamide (module M00925, complete in this genome):
6) Precorrin 5 <=> Precorrin 6X. Precorrin 6X + Acetate + S-Adenosyl-L-homocysteine <=> Precorrin 5 + S-Adenosyl-L-methionine + H2O (R05219, EC 2.1.1.152). Catalysed by precorrin-6A synthase: RLEG12_01455.
7) Precorrin 6X <=> Precorrin 6Y. Precorrin 6Y + NADP+ <=> Precorrin 6X + NADPH + H+ (R05150, EC 1.3.1.54). Catalysed by precorrin-6A/cobalt-precorrin-6A reductase: RLEG12_01480.
8) Precorrin 6Y <=> Precorrin 8X. 2 S-Adenosyl-L-methionine + Precorrin 6Y <=> 2 S-Adenosyl-L-homocysteine + Precorrin 8X + CO2 (R05149, EC 2.1.1.132). Catalysed by precorrin-6B C5,15-methyltransferase / cobalt-precorrin-6B C5,C15-methyltransferase: RLEG12_01485.
9) Precorrin 8X <=> Hydrogenobyrinate (R05177, EC 5.4.99.61). Catalysed by precorrin-8X/cobalt-precorrin-8 methylmutase: cobH (RLEG12_01465).
10) Hydrogenobyrinate <=> Hydrogenobyrinate a,c diamide. Hydrogenobyrinate + 2 L-Glutamine + 2 ATP + 2 H2O <=> Hydrogenobyrinate a,c diamide + 2 Orthophosphate + 2 L-Glutamate + 2 ADP (R05224, EC 6.3.5.9). Catalysed by cobyrinic acid a,c-diamide synthase: RLEG12_22125.
11) Hydrogenobyrinate a,c diamide <=> Cob(II)yrinate a,c diamide. Hydrogenobyrinate a,c diamide + Cobalt ion + ATP + H2O <=> Cob(II)yrinate a,c diamide + Orthophosphate + ADP + H+ (R05227, EC 6.6.1.2). Catalysed by cobaltochelatase CobN: RLEG12_22165; cobaltochelatase CobS: RLEG12_29390; cobaltochelatase CobT: RLEG12_29385.

Histidine biosynthesis, PRPP => histidine (module M00026, complete in this genome):
1) 5-Phospho-alpha-D-ribose 1-diphosphate <=> 1-(5-Phospho-D-ribosyl)-ATP. 1-(5-Phospho-D-ribosyl)-ATP + Diphosphate <=> ATP + 5-Phospho-alpha-D-ribose 1-diphosphate (R01071, EC 2.4.2.17). Catalysed by ATP phosphoribosyltransferase: hisG (RLEG12_13720); ATP phosphoribosyltransferase regulatory subunit: hisZ (RLEG12_13715).
2) 1-(5-Phospho-D-ribosyl)-ATP <=> Phosphoribosyl-AMP. 1-(5-Phospho-D-ribosyl)-ATP + H2O <=> Phosphoribosyl-AMP + Diphosphate (R04035, EC 3.6.1.31). Catalysed by phosphoribosyl-ATP pyrophosphohydrolase: RLEG12_31480.
3) Phosphoribosyl-AMP <=> 5-(5-Phospho-D-ribosylaminoformimino)-1-(5-phosphoribosyl)-imidazole-4-carboxamide. Phosphoribosyl-AMP + H2O <=> 5-(5-Phospho-D-ribosylaminoformimino)-1-(5-phosphoribosyl)-imidazole-4-carboxamide (R04037, EC 3.5.4.19). Catalysed by phosphoribosyl-AMP cyclohydrolase: RLEG12_20550.
4) 5-(5-Phospho-D-ribosylaminoformimino)-1-(5-phosphoribosyl)-imidazole-4-carboxamide <=> N-(5'-Phospho-D-1'-ribulosylformimino)-5-amino-1-(5''-phospho-D-ribosyl)-4-imidazolecarboxamide (R04640, EC 5.3.1.16). Catalysed by phosphoribosylformimino-5-aminoimidazole carboxamide ribotide isomerase: RLEG12_31490.
5) N-(5'-Phospho-D-1'-ribulosylformimino)-5-amino-1-(5''-phospho-D-ribosyl)-4-imidazolecarboxamide <=> D-erythro-1-(Imidazol-4-yl)glycerol 3-phosphate. N-(5'-Phospho-D-1'-ribulosylformimino)-5-amino-1-(5''-phospho-D-ribosyl)-4-imidazolecarboxamide + L-Glutamine <=> D-erythro-1-(Imidazol-4-yl)glycerol 3-phosphate + 1-(5'-Phosphoribosyl)-5-amino-4-imidazolecarboxamide + L-Glutamate (R04558, EC 4.3.2.10). Catalysed by imidazole glycerol-phosphate synthase subunit HisF: RLEG12_31485; imidazole glycerol-phosphate synthase subunit HisH: RLEG12_31505.
6) D-erythro-1-(Imidazol-4-yl)glycerol 3-phosphate <=> 3-(Imidazol-4-yl)-2-oxopropyl phosphate. D-erythro-1-(Imidazol-4-yl)glycerol 3-phosphate <=> 3-(Imidazol-4-yl)-2-oxopropyl phosphate + H2O (R03457, EC 4.2.1.19). Catalysed by imidazoleglycerol-phosphate dehydratase: hisB (RLEG12_31515).
7) 3-(Imidazol-4-yl)-2-oxopropyl phosphate <=> L-Histidinol phosphate. L-Histidinol phosphate + 2-Oxoglutarate <=> 3-(Imidazol-4-yl)-2-oxopropyl phosphate + L-Glutamate (R03243, EC 2.6.1.9). Catalysed by histidinol-phosphate aminotransferase: RLEG12_16205, RLEG12_29335, RLEG12_30745.
8) L-Histidinol phosphate <=> L-Histidinol. L-Histidinol phosphate + H2O <=> L-Histidinol + Orthophosphate (R03013, EC 3.1.3.15). Catalysed by histidinol-phosphatase: RLEG12_28035.
9) L-Histidinol <=> L-Histidinal. L-Histidinol + NAD+ <=> L-Histidinal + NADH + H+ (R03012, EC 1.1.1.23). Catalysed by histidinol dehydrogenase: RLEG12_12535.
10) L-Histidinal <=> L-Histidine. L-Histidinal + H2O + NAD+ <=> L-Histidine + NADH + H+ (R01163, EC 1.1.1.23). Catalysed by histidinol dehydrogenase: RLEG12_12535.

Lysine biosynthesis, succinyl-DAP pathway, aspartate => lysine (module M00016, complete in this genome):
1) L-Aspartate <=> 4-Phospho-L-aspartate. ATP + L-Aspartate <=> ADP + 4-Phospho-L-aspartate (R00480, EC 2.7.2.4). Catalysed by aspartate kinase: RLEG12_29060.
2) 4-Phospho-L-aspartate <=> L-Aspartate 4-semialdehyde. L-Aspartate 4-semialdehyde + Orthophosphate + NADP+ <=> 4-Phospho-L-aspartate + NADPH + H+ (R02291, EC 1.2.1.11). Catalysed by aspartate-semialdehyde dehydrogenase: RLEG12_31125.
3) L-Aspartate 4-semialdehyde <=> (2S,4S)-4-Hydroxy-2,3,4,5-tetrahydrodipicolinate. L-Aspartate 4-semialdehyde + Pyruvate <=> (2S,4S)-4-Hydroxy-2,3,4,5-tetrahydrodipicolinate + H2O (R10147, EC 4.3.3.7). Catalysed by 4-hydroxy-tetrahydrodipicolinate synthase: RLEG12_04320, RLEG12_04565, RLEG12_07110, RLEG12_09680, RLEG12_10250, RLEG12_10540, RLEG12_16315, RLEG12_23795, RLEG12_29730.
4) (2S,4S)-4-Hydroxy-2,3,4,5-tetrahydrodipicolinate <=> 2,3,4,5-Tetrahydrodipicolinate. 2,3,4,5-Tetrahydrodipicolinate + NAD+ + H2O <=> (2S,4S)-4-Hydroxy-2,3,4,5-tetrahydrodipicolinate + NADH + H+ (R04198, EC 1.17.1.8). Catalysed by 4-hydroxy-tetrahydrodipicolinate reductase: RLEG12_22765, RLEG12_32185. Alternatively: 2,3,4,5-Tetrahydrodipicolinate + NADP+ + H2O <=> (2S,4S)-4-Hydroxy-2,3,4,5-tetrahydrodipicolinate + NADPH + H+ (R04199, EC 1.17.1.8). Catalysed by 4-hydroxy-tetrahydrodipicolinate reductase: RLEG12_22765, RLEG12_32185.
5) 2,3,4,5-Tetrahydrodipicolinate <=> N-Succinyl-2-L-amino-6-oxoheptanedioate. Succinyl-CoA + 2,3,4,5-Tetrahydrodipicolinate + H2O <=> CoA + N-Succinyl-2-L-amino-6-oxoheptanedioate (R04365, EC 2.3.1.117). Catalysed by 2,3,4,5-tetrahydropyridine-2,6-dicarboxylate N-succinyltransferase: RLEG12_11630.
6) N-Succinyl-2-L-amino-6-oxoheptanedioate <=> N-Succinyl-LL-2,6-diaminoheptanedioate. N-Succinyl-LL-2,6-diaminoheptanedioate + 2-Oxoglutarate <=> N-Succinyl-2-L-amino-6-oxoheptanedioate + L-Glutamate (R04475, EC 2.6.1.17). Catalysed by acetylornithine/N-succinyldiaminopimelate aminotransferase: RLEG12_12155.
7) N-Succinyl-LL-2,6-diaminoheptanedioate <=> LL-2,6-Diaminoheptanedioate. N-Succinyl-LL-2,6-diaminoheptanedioate + H2O <=> Succinate + LL-2,6-Diaminoheptanedioate (R02734, EC 3.5.1.18). Catalysed by succinyl-diaminopimelate desuccinylase: RLEG12_11625.
8) LL-2,6-Diaminoheptanedioate <=> meso-2,6-Diaminoheptanedioate (R02735, EC 5.1.1.7). Catalysed by diaminopimelate epimerase: RLEG12_30255.
9) meso-2,6-Diaminoheptanedioate <=> L-Lysine. meso-2,6-Diaminoheptanedioate <=> L-Lysine + CO2 (R00451, EC 4.1.1.20). Catalysed by diaminopimelate decarboxylase: RLEG12_29270.

Methionine biosynthesis, aspartate => homoserine => methionine (module M00017, complete in this genome):
1) L-Aspartate <=> 4-Phospho-L-aspartate. Reaction R00480 (RLEG12_29060), as in step 1 of module M00016.
2) 4-Phospho-L-aspartate <=> L-Aspartate 4-semialdehyde. Reaction R02291 (RLEG12_31125), as in step 2 of module M00016.
3) L-Aspartate 4-semialdehyde <=> L-Homoserine. L-Homoserine + NAD+ <=> L-Aspartate 4-semialdehyde + NADH + H+ (R01773, EC 1.1.1.3). Catalysed by homoserine dehydrogenase: RLEG12_09690, RLEG12_19185. Alternatively: L-Homoserine + NADP+ <=> L-Aspartate 4-semialdehyde + NADPH + H+ (R01775, EC 1.1.1.3). Catalysed by homoserine dehydrogenase: RLEG12_09690, RLEG12_19185.
4) L-Homoserine <=> O-Succinyl-L-homoserine. Succinyl-CoA + L-Homoserine <=> CoA + O-Succinyl-L-homoserine (R01777, EC 2.3.1.46). Catalysed by homoserine O-succinyltransferase/O-acetyltransferase: RLEG12_30625.
5) O-Succinyl-L-homoserine <=> L-Cystathionine. O-Succinyl-L-homoserine + L-Cysteine <=> L-Cystathionine + Succinate (R03260, EC 2.5.1.48). Catalysed by cystathionine gamma-synthase: RLEG12_08090.
6) From the product of step 3: L-Homoserine <=> O-Phospho-L-homoserine. ATP + L-Homoserine <=> ADP + O-Phospho-L-homoserine (R01771, EC 2.7.1.39). Catalysed by homoserine kinase type II: RLEG12_09670, RLEG12_14385.
7) O-Phospho-L-homoserine <=> L-Cystathionine. Reaction R13363. No gene is listed for this step.
8) L-Cystathionine <=> L-Homocysteine. L-Cystathionine + H2O <=> L-Homocysteine + Ammonia + Pyruvate (R01286, EC 4.4.1.13). Catalysed by cysteine-S-conjugate beta-lyase: RLEG12_19325.
9) L-Homocysteine <=> L-Methionine. 5-Methyltetrahydrofolate + L-Homocysteine <=> Tetrahydrofolate + L-Methionine (R00946, EC 2.1.1.13). Catalysed by 5-methyltetrahydrofolate--homocysteine methyltransferase: RLEG12_24365. Alternatively: 5-Methyltetrahydropteroyltri-L-glutamate + L-Homocysteine <=> Tetrahydropteroyltri-L-glutamate + L-Methionine (R04405, EC 2.1.1.14). Catalysed by 5-methyltetrahydropteroyltriglutamate--homocysteine methyltransferase: RLEG12_28820.

Deoxyribonucleotide biosynthesis, ADP/GDP/CDP/UDP => dATP/dGTP/dCTP/dUTP (module M00053, complete in this genome):
1) ADP <=> dADP. dADP + Thioredoxin disulfide + H2O <=> Thioredoxin + ADP (R02017, EC 1.17.4.1). Catalysed by ribonucleoside-diphosphate reductase alpha chain: RLEG12_18205, RLEG12_28805; ribonucleoside-diphosphate reductase beta chain: RLEG12_28800.
2) dADP <=> dATP. ATP + dADP <=> ADP + dATP (R01137, EC 2.7.4.6). Catalysed by nucleoside-diphosphate kinase: RLEG12_16740.
3) New starting compound: GDP <=> dGDP. dGDP + Thioredoxin disulfide + H2O <=> GDP + Thioredoxin (R02019, EC 1.17.4.1). Catalysed by ribonucleoside-diphosphate reductase alpha chain: RLEG12_18205, RLEG12_28805; ribonucleoside-diphosphate reductase beta chain: RLEG12_28800.
4) dGDP <=> dGTP. ATP + dGDP <=> ADP + dGTP (R01857, EC 2.7.4.6). Catalysed by nucleoside-diphosphate kinase: RLEG12_16740.
5) New starting compound: CDP <=> dCDP. dCDP + Thioredoxin disulfide + H2O <=> Thioredoxin + CDP (R02024, EC 1.17.4.1). Catalysed by ribonucleoside-diphosphate reductase alpha chain: RLEG12_18205, RLEG12_28805; ribonucleoside-diphosphate reductase beta chain: RLEG12_28800.
6) dCDP <=> dCTP. ATP + dCDP <=> ADP + dCTP (R02326, EC 2.7.4.6). Catalysed by nucleoside-diphosphate kinase: RLEG12_16740.
7) New starting compound: UDP <=> dUDP. dUDP + Thioredoxin disulfide + H2O <=> Thioredoxin + UDP (R02018, EC 1.17.4.1). Catalysed by ribonucleoside-diphosphate reductase alpha chain: RLEG12_18205, RLEG12_28805; ribonucleoside-diphosphate reductase beta chain: RLEG12_28800.
8) dUDP <=> dUTP. ATP + dUDP <=> ADP + dUTP (R02331, EC 2.7.4.6). Catalysed by nucleoside-diphosphate kinase: RLEG12_16740.

PreQ1 biosynthesis, GTP => 7-Aminomethyl-7-deazaguanine (module M00988, complete in this genome):
1) GTP <=> Formamidopyrimidine nucleoside triphosphate. Reaction R00428 (RLEG12_20545), as in step 1 of module M00126.
2) Formamidopyrimidine nucleoside triphosphate <=> 2,5-Diaminopyrimidine nucleoside triphosphate. Reaction R05046 (RLEG12_20545), as in step 2 of module M00126.
3) 2,5-Diaminopyrimidine nucleoside triphosphate <=> 2,5-Diamino-6-(5'-triphosphoryl-3',4'-trihydroxy-2'-oxopentyl)-amino-4-oxopyrimidine. Reaction R05048 (RLEG12_20545), as in step 3 of module M00126.
4) 2,5-Diamino-6-(5'-triphosphoryl-3',4'-trihydroxy-2'-oxopentyl)-amino-4-oxopyrimidine <=> 7,8-Dihydroneopterin 3'-triphosphate. Reaction R04639 (RLEG12_20545), as in step 4 of module M00126.
5) 7,8-Dihydroneopterin 3'-triphosphate <=> 6-Carboxy-5,6,7,8-tetrahydropterin. 7,8-Dihydroneopterin 3'-triphosphate + H2O <=> 6-Carboxy-5,6,7,8-tetrahydropterin + Acetaldehyde + Triphosphate (R09959, EC 4.1.2.50). Catalysed by 6-pyruvoyltetrahydropterin/6-carboxytetrahydropterin synthase: RLEG12_28785.
6) 6-Carboxy-5,6,7,8-tetrahydropterin <=> 7-Carboxy-7-carbaguanine. 6-Carboxy-5,6,7,8-tetrahydropterin <=> 7-Carboxy-7-carbaguanine + Ammonia (R10002, EC 4.3.99.3). Catalysed by 7-carboxy-7-deazaguanine synthase: RLEG12_28790.
7) 7-Carboxy-7-carbaguanine <=> 7-Cyano-7-carbaguanine. 2 ATP + Ammonia + 7-Carboxy-7-carbaguanine <=> 2 AMP + 2 Diphosphate + 7-Cyano-7-carbaguanine (R09978, EC 6.3.4.20). Catalysed by 7-cyano-7-deazaguanine synthase: RLEG12_28780.
8) 7-Cyano-7-carbaguanine <=> 7-Aminomethyl-7-carbaguanine. 7-Aminomethyl-7-carbaguanine + 2 NADP+ <=> 7-Cyano-7-carbaguanine + 2 NADPH + 2 H+ (R07605, EC 1.7.1.13). Catalysed by 7-cyano-7-deazaguanine reductase: RLEG12_25275.

Shikimate pathway, phosphoenolpyruvate + erythrose-4P => chorismate (module M00022, complete in this genome):
1) Phosphoenolpyruvate + D-Erythrose 4-phosphate <=> 2-Dehydro-3-deoxy-D-arabino-heptonate 7-phosphate. Phosphoenolpyruvate + D-Erythrose 4-phosphate + H2O <=> 2-Dehydro-3-deoxy-D-arabino-heptonate 7-phosphate + Orthophosphate (R01826, EC 2.5.1.54). Catalysed by 3-deoxy-7-phosphoheptulonate synthase: RLEG12_21430, RLEG12_21465.
2) 2-Dehydro-3-deoxy-D-arabino-heptonate 7-phosphate <=> 3-Dehydroquinate. 2-Dehydro-3-deoxy-D-arabino-heptonate 7-phosphate <=> 3-Dehydroquinate + Orthophosphate (R03083, EC 4.2.3.4). Catalysed by 3-dehydroquinate synthase: RLEG12_29410.
3) 3-Dehydroquinate <=> 3-Dehydroshikimate. 3-Dehydroquinate <=> 3-Dehydroshikimate + H2O (R03084, EC 4.2.1.10). Catalysed by 3-dehydroquinate dehydratase II: RLEG12_03530, RLEG12_19150, RLEG12_21040.
4) 3-Dehydroshikimate <=> Shikimate. Shikimate + NADP+ <=> 3-Dehydroshikimate + NADPH + H+ (R02413, EC 1.1.1.25). Catalysed by shikimate dehydrogenase: RLEG12_31290.
5) Shikimate <=> Shikimate 3-phosphate. ATP + Shikimate <=> ADP + Shikimate 3-phosphate (R02412, EC 2.7.1.71). Catalysed by shikimate kinase: RLEG12_29415.
6) Shikimate 3-phosphate <=> 5-O-(1-Carboxyvinyl)-3-phosphoshikimate. Phosphoenolpyruvate + Shikimate 3-phosphate <=> Orthophosphate + 5-O-(1-Carboxyvinyl)-3-phosphoshikimate (R03460, EC 2.5.1.19). Catalysed by 3-phosphoshikimate 1-carboxyvinyltransferase: RLEG12_14035.
7) 5-O-(1-Carboxyvinyl)-3-phosphoshikimate <=> Chorismate. 5-O-(1-Carboxyvinyl)-3-phosphoshikimate <=> Chorismate + Orthophosphate (R01714, EC 4.2.3.5). Catalysed by chorismate synthase: RLEG12_14260.

UDP-MurNAc biosynthesis, Fru-6P => UDP-MurNAc (module M00995, complete in this genome):
1) D-Fructose 6-phosphate <=> D-Glucosamine 6-phosphate. L-Glutamine + D-Fructose 6-phosphate <=> L-Glutamate + D-Glucosamine 6-phosphate (R00768, EC 2.6.1.16). Catalysed by glutamine---fructose-6-phosphate transaminase (isomerizing): RLEG12_00490, RLEG12_00995, RLEG12_01085, RLEG12_13485, RLEG12_19950, RLEG12_30610.
2) D-Glucosamine 6-phosphate <=> alpha-D-Glucosamine 1-phosphate. alpha-D-Glucosamine 1-phosphate <=> D-Glucosamine 6-phosphate (R02060, EC 5.4.2.10). Catalysed by phosphoglucosamine mutase: glmM (RLEG12_27465).
3) alpha-D-Glucosamine 1-phosphate <=> N-Acetyl-alpha-D-glucosamine 1-phosphate. Acetyl-CoA + alpha-D-Glucosamine 1-phosphate <=> CoA + N-Acetyl-alpha-D-glucosamine 1-phosphate (R05332, EC 2.3.1.157). Catalysed by bifunctional UDP-N-acetylglucosamine pyrophosphorylase / glucosamine-1-phosphate N-acetyltransferase: glmU (RLEG12_19945).
4) N-Acetyl-alpha-D-glucosamine 1-phosphate <=> UDP-N-acetyl-alpha-D-glucosamine. UTP + N-Acetyl-alpha-D-glucosamine 1-phosphate <=> Diphosphate + UDP-N-acetyl-alpha-D-glucosamine (R00416, EC 2.7.7.23). Catalysed by bifunctional UDP-N-acetylglucosamine pyrophosphorylase / glucosamine-1-phosphate N-acetyltransferase: glmU.
5) UDP-N-acetyl-alpha-D-glucosamine <=> UDP-N-acetyl-3-(1-carboxyvinyl)-D-glucosamine. Phosphoenolpyruvate + UDP-N-acetyl-alpha-D-glucosamine <=> UDP-N-acetyl-3-(1-carboxyvinyl)-D-glucosamine + Orthophosphate (R00660, EC 2.5.1.7). Catalysed by UDP-N-acetylglucosamine 1-carboxyvinyltransferase: RLEG12_12525.
6) UDP-N-acetyl-3-(1-carboxyvinyl)-D-glucosamine <=> UDP-N-acetylmuramate. UDP-N-acetylmuramate + NAD+ <=> UDP-N-acetyl-3-(1-carboxyvinyl)-D-glucosamine + NADH + H+ (R03191, EC 1.3.1.98). Catalysed by UDP-N-acetylmuramate dehydrogenase: RLEG12_24070. Alternatively: UDP-N-acetylmuramate + NADP+ <=> UDP-N-acetyl-3-(1-carboxyvinyl)-D-glucosamine + NADPH + H+ (R03192, EC 1.3.1.98). Catalysed by UDP-N-acetylmuramate dehydrogenase: RLEG12_24070.

Tryptophan biosynthesis, chorismate => tryptophan (module M00023, complete in this genome):
1) Chorismate <=> Anthranilate. Chorismate + Ammonia <=> Anthranilate + Pyruvate + H2O (R00985, EC 4.1.3.27). Catalysed by anthranilate synthase: RLEG12_25295. Alternatively: Chorismate + L-Glutamine <=> Anthranilate + Pyruvate + L-Glutamate (R00986, EC 4.1.3.27). Catalysed by anthranilate synthase: RLEG12_25295.
2) Anthranilate <=> N-(5-Phospho-D-ribosyl)anthranilate. N-(5-Phospho-D-ribosyl)anthranilate + Diphosphate <=> Anthranilate + 5-Phospho-alpha-D-ribose 1-diphosphate (R01073, EC 2.4.2.18). Catalysed by anthranilate phosphoribosyltransferase: trpD (RLEG12_20405).
3) N-(5-Phospho-D-ribosyl)anthranilate <=> 1-(2-Carboxyphenylamino)-1-deoxy-D-ribulose 5-phosphate (R03509, EC 5.3.1.24). Catalysed by phosphoribosylanthranilate isomerase: RLEG12_31375.
4) 1-(2-Carboxyphenylamino)-1-deoxy-D-ribulose 5-phosphate <=> Indoleglycerol phosphate. 1-(2-Carboxyphenylamino)-1-deoxy-D-ribulose 5-phosphate <=> Indoleglycerol phosphate + CO2 + H2O (R03508, EC 4.1.1.48). Catalysed by indole-3-glycerol phosphate synthase: trpC (RLEG12_20410).
5) Indoleglycerol phosphate <=> L-Tryptophan. L-Serine + Indoleglycerol phosphate <=> L-Tryptophan + D-Glyceraldehyde 3-phosphate + H2O (R02722, EC 4.2.1.20). Catalysed by tryptophan synthase alpha chain: trpA (RLEG12_31385); tryptophan synthase beta chain: RLEG12_31380.

Ornithine biosynthesis, glutamate => ornithine (module M00028, complete in this genome):
1) L-Glutamate <=> N-Acetyl-L-glutamate. Acetyl-CoA + L-Glutamate <=> CoA + N-Acetyl-L-glutamate (R00259, EC 2.3.1.1). Catalysed by glutamate N-acetyltransferase / amino-acid N-acetyltransferase: RLEG12_29115.
2) N-Acetyl-L-glutamate <=> N-Acetyl-L-glutamate 5-phosphate. ATP + N-Acetyl-L-glutamate <=> ADP + N-Acetyl-L-glutamate 5-phosphate (R02649, EC 2.7.2.8). Catalysed by acetylglutamate kinase: RLEG12_11670.
3) N-Acetyl-L-glutamate 5-phosphate <=> N-Acetyl-L-glutamate 5-semialdehyde. N-Acetyl-L-glutamate 5-semialdehyde + Orthophosphate + NADP+ <=> N-Acetyl-L-glutamate 5-phosphate + NADPH + H+ (R03443, EC 1.2.1.38). Catalysed by N-acetyl-gamma-glutamyl-phosphate reductase: RLEG12_17205.
4) N-Acetyl-L-glutamate 5-semialdehyde <=> N-Acetylornithine. N-Acetylornithine + 2-Oxoglutarate <=> N-Acetyl-L-glutamate 5-semialdehyde + L-Glutamate (R02283, EC 2.6.1.11). Catalysed by acetylornithine/N-succinyldiaminopimelate aminotransferase: RLEG12_12155.
5) N-Acetylornithine <=> L-Ornithine. N-Acetylornithine + H2O <=> Acetate + L-Ornithine (R00669, EC 3.5.1.16). Catalysed by acetylornithine deacetylase: RLEG12_05280, RLEG12_09650. Alternatively: N-Acetylornithine + L-Glutamate <=> L-Ornithine + N-Acetyl-L-glutamate (R02282, EC 2.3.1.35). Catalysed by glutamate N-acetyltransferase / amino-acid N-acetyltransferase: RLEG12_29115.

Pyrimidine degradation, uracil => beta-alanine, thymine => 3-aminoisobutanoate (module M00046, complete in this genome):
1) Uracil <=> 5,6-Dihydrouracil. 5,6-Dihydrouracil + NAD+ <=> Uracil + NADH + H+ (R00977, EC 1.3.1.1). Catalysed by dihydropyrimidine dehydrogenase (NAD+) subunit PreT: RLEG12_26400; dihydropyrimidine dehydrogenase (NAD+) subunit PreA: RLEG12_26405.
2) 5,6-Dihydrouracil <=> 3-Ureidopropionate. 5,6-Dihydrouracil + H2O <=> 3-Ureidopropionate (R02269, EC 3.5.2.2). Catalysed by dihydropyrimidinase: RLEG12_26465.
3) 3-Ureidopropionate <=> beta-Alanine. 3-Ureidopropionate + H2O <=> beta-Alanine + CO2 + Ammonia (R00905, EC 3.5.1.6). Catalysed by beta-ureidopropionase / N-carbamoyl-L-amino-acid hydrolase: RLEG12_14475, RLEG12_26455, RLEG12_33200.
4) New starting compound: Thymine <=> (R)-5,6-Dihydrothymine. (R)-5,6-Dihydrothymine + NAD+ <=> Thymine + NADH + H+ (R11026, EC 1.3.1.1). Catalysed by dihydropyrimidine dehydrogenase (NAD+) subunit PreT: RLEG12_26400; dihydropyrimidine dehydrogenase (NAD+) subunit PreA: RLEG12_26405.
5) (R)-5,6-Dihydrothymine <=> (R)-3-Ureidoisobutyrate. (R)-5,6-Dihydrothymine + H2O <=> (R)-3-Ureidoisobutyrate (R03055, EC 3.5.2.2). Catalysed by dihydropyrimidinase: RLEG12_26465.
6) (R)-3-Ureidoisobutyrate <=> (R)-3-Amino-2-methylpropanoate. (R)-3-Ureidoisobutyrate + H2O <=> (R)-3-Amino-2-methylpropanoate + CO2 + Ammonia (R04666, EC 3.5.1.6). Catalysed by beta-ureidopropionase / N-carbamoyl-L-amino-acid hydrolase: RLEG12_14475, RLEG12_26455, RLEG12_33200.

Glyoxylate cycle (module M00012, complete in this genome):
1) Acetyl-CoA + Oxaloacetate <=> Citrate. Reaction R00351 (gltA, RLEG12_20445, RLEG12_20450), as in step 1 of module M00009.
2) Citrate <=> cis-Aconitate. Reaction R01325 (RLEG12_30205), as in step 2 of module M00009.
3) cis-Aconitate <=> Isocitrate. Reaction R01900 (RLEG12_30205), as in step 2 of module M00009.
4) Isocitrate <=> Glyoxylate. Isocitrate <=> Succinate + Glyoxylate (R00479, EC 4.1.3.1). Catalysed by isocitrate/methylisocitrate lyase: RLEG12_13235.
5) Acetyl-CoA + Glyoxylate <=> (S)-Malate. (S)-Malate + CoA <=> Acetyl-CoA + H2O + Glyoxylate (R00472, EC 2.3.3.9). Catalysed by malate synthase: RLEG12_31540.
6) (S)-Malate <=> Oxaloacetate. Reaction R00342 (RLEG12_29865), as in step 10 of module M00009.

Glycolysis, core module involving three-carbon compounds (module M00002, complete in this genome):
1) Glycerone phosphate <=> D-Glyceraldehyde 3-phosphate. D-Glyceraldehyde 3-phosphate <=> Glycerone phosphate (R01015, EC 5.3.1.1). Catalysed by triosephosphate isomerase (TIM): RLEG12_20470.
2) D-Glyceraldehyde 3-phosphate <=> 3-Phospho-D-glyceroyl phosphate. D-Glyceraldehyde 3-phosphate + Orthophosphate + NAD+ <=> 3-Phospho-D-glyceroyl phosphate + NADH + H+ (R01061, EC 1.2.1.12). Catalysed by glyceraldehyde 3-phosphate dehydrogenase (phosphorylating): gapA (RLEG12_27680).
3) 3-Phospho-D-glyceroyl phosphate <=> 3-Phospho-D-glycerate. ATP + 3-Phospho-D-glycerate <=> ADP + 3-Phospho-D-glyceroyl phosphate (R01512, EC 2.7.2.3). Catalysed by phosphoglycerate kinase: pgk (RLEG12_27700).
4) 3-Phospho-D-glycerate <=> 2-Phospho-D-glycerate. 2-Phospho-D-glycerate <=> 3-Phospho-D-glycerate (R01518, EC 5.4.2.11). Catalysed by 2,3-bisphosphoglycerate-dependent phosphoglycerate mutase: RLEG12_21365, RLEG12_32180.
5) 2-Phospho-D-glycerate <=> Phosphoenolpyruvate. 2-Phospho-D-glycerate <=> Phosphoenolpyruvate + H2O (R00658, EC 4.2.1.11). Catalysed by enolase 1/2/3: eno (RLEG12_19485).
6) Phosphoenolpyruvate <=> Pyruvate. ATP + Pyruvate <=> ADP + Phosphoenolpyruvate (R00200, EC 2.7.1.40). Catalysed by pyruvate kinase: RLEG12_27885.

Trehalose biosynthesis, D-glucose-1P => trehalose (module M00565, complete in this genome):
1) D-Glucose 1-phosphate <=> ADP-glucose. ATP + D-Glucose 1-phosphate <=> Diphosphate + ADP-glucose (R00948, EC 2.7.7.27). Catalysed by glucose-1-phosphate adenylyltransferase: RLEG12_28165.
2) ADP-glucose <=> Amylose. ADP-glucose + Amylose <=> ADP + Amylose (R02421, EC 2.4.1.21). Catalysed by starch synthase: RLEG12_28170.
3) Amylose <=> Starch (R02110, EC 2.4.1.18). Catalysed by 1,4-alpha-glucan branching enzyme: RLEG12_03970, RLEG12_28160.
4) Starch <=> Maltodextrin. Starch + n H2O <=> (n+1) Maltodextrin (R11261, EC 3.2.1.68). Catalysed by isoamylase: RLEG12_03080.
5) Maltodextrin <=> 1-alpha-D-[(1->4)-alpha-D-Glucosyl](n-1)-alpha-D-glucopyranoside (R01824, EC 5.4.99.15). Catalysed by (1->4)-alpha-D-glucan 1-alpha-D-glucosylmutase: RLEG12_01400.
6) 1-alpha-D-[(1->4)-alpha-D-Glucosyl](n-1)-alpha-D-glucopyranoside <=> alpha,alpha-Trehalose. 1-alpha-D-[(1->4)-alpha-D-Glucosyl](n-1)-alpha-D-glucopyranoside + H2O <=> alpha,alpha-Trehalose + Maltodextrin (R11256, EC 3.2.1.141). Catalysed by maltooligosyltrehalose trehalohydrolase: RLEG12_04040.

Pyrimidine deoxyribonucleotide biosynthesis, UDP => dTTP (module M00938, complete in this genome):
1) UDP <=> dUDP. Reaction R02018 (RLEG12_18205, RLEG12_28805, RLEG12_28800), as in step 7 of module M00053.
2) dUDP <=> dUTP. Reaction R02331 (RLEG12_16740), as in step 8 of module M00053.
3) dUTP <=> dUMP. dUTP + H2O <=> dUMP + Diphosphate (R02100, EC 3.6.1.23). Catalysed by dUTP diphosphatase: RLEG12_33105.
4) dUMP <=> dTMP. dUMP + 5,10-Methylenetetrahydrofolate <=> Dihydrofolate + dTMP (R02101, EC 2.1.1.45). Catalysed by thymidylate synthase: RLEG12_23830.
5) dTMP <=> dTDP. ATP + dTMP <=> ADP + dTDP (R02094, EC 2.7.4.9). Catalysed by dTMP kinase: RLEG12_20310.
6) dTDP <=> dTTP. ATP + dTDP <=> ADP + dTTP (R02093, EC 2.7.4.6). Catalysed by nucleoside-diphosphate kinase: RLEG12_16740.

Adenine ribonucleotide degradation, AMP => Urate (module M00958, complete in this genome):
1) AMP <=> IMP. Reaction R00181. No gene is listed for this step.
2) IMP <=> Inosine. IMP + H2O <=> Inosine + Orthophosphate (R01126, EC 3.1.3.5). Catalysed by 5'/3'-nucleotidase: RLEG12_18915; 5'-nucleotidase / UDP-sugar diphosphatase: RLEG12_27955.
3) From the substrate of step 1: AMP <=> Adenosine. AMP + H2O <=> Adenosine + Orthophosphate (R00183, EC 3.1.3.5). Catalysed by 5'/3'-nucleotidase: RLEG12_18915; 5'-nucleotidase / UDP-sugar diphosphatase: RLEG12_27955.
4) Adenosine <=> Inosine. Adenosine + H2O <=> Inosine + Ammonia (R01560, EC 3.5.4.4). Catalysed by adenosine deaminase: RLEG12_32320; purine-nucleoside/S-methyl-5'-thioadenosine phosphorylase / adenosine deaminase: RLEG12_25005.
5) Inosine <=> Hypoxanthine. Inosine + Orthophosphate <=> Hypoxanthine + alpha-D-Ribose 1-phosphate (R01863, EC 2.4.2.1). Catalysed by purine-nucleoside phosphorylase: RLEG12_32295; purine-nucleoside/S-methyl-5'-thioadenosine phosphorylase / adenosine deaminase: RLEG12_25005.
6) Hypoxanthine <=> Xanthine. Hypoxanthine + NAD+ + H2O <=> Xanthine + NADH + H+ (R01768, EC 1.17.1.4). Catalysed by xanthine dehydrogenase small subunit: RLEG12_25575; xanthine dehydrogenase large subunit: RLEG12_25580.
7) Xanthine <=> Urate. Xanthine + NAD+ + H2O <=> Urate + NADH + H+ (R02103, EC 1.17.1.4). Catalysed by xanthine dehydrogenase small subunit: RLEG12_25575; xanthine dehydrogenase large subunit: RLEG12_25580.

Guanine ribonucleotide biosynthesis, IMP => GDP,GTP (module M00050, complete in this genome):
1) IMP <=> Xanthosine 5'-phosphate. IMP + NAD+ + H2O <=> Xanthosine 5'-phosphate + NADH + H+ (R01130, EC 1.1.1.205). Catalysed by IMP dehydrogenase: RLEG12_13550.
2) Xanthosine 5'-phosphate <=> GMP. ATP + Xanthosine 5'-phosphate + Ammonia <=> AMP + Diphosphate + GMP (R01230, EC 6.3.5.2). Catalysed by GMP synthase (glutamine-hydrolysing): RLEG12_30010, RLEG12_32545, guaA (RLEG12_32835). Alternatively: ATP + Xanthosine 5'-phosphate + L-Glutamine + H2O <=> AMP + Diphosphate + GMP + L-Glutamate (R01231, EC 6.3.5.2). Catalysed by GMP synthase (glutamine-hydrolysing): RLEG12_30010, RLEG12_32545, guaA.
3) GMP <=> GDP. ATP + GMP <=> ADP + GDP (R00332, EC 2.7.4.8). Catalysed by guanylate kinase: RLEG12_16650.
4) GDP <=> GTP. ATP + GDP <=> ADP + GTP (R00330, EC 2.7.4.6). Catalysed by nucleoside-diphosphate kinase: RLEG12_16740.

Pyrimidine ribonucleotide biosynthesis, UMP => UDP/UTP,CDP/CTP (module M00052, complete in this genome):
1) UMP <=> UDP. ATP + UMP <=> ADP + UDP (R00158, EC 2.7.4.22). Catalysed by uridylate kinase: RLEG12_19405.
2) UDP <=> UTP. ATP + UDP <=> ADP + UTP (R00156, EC 2.7.4.6). Catalysed by nucleoside-diphosphate kinase: RLEG12_16740.
3) UTP <=> CTP. ATP + UTP + Ammonia <=> ADP + Orthophosphate + CTP (R00571, EC 6.3.4.2). Catalysed by CTP synthase: pyrG (RLEG12_20460). Alternatively: ATP + UTP + L-Glutamine + H2O <=> ADP + Orthophosphate + CTP + L-Glutamate (R00573, EC 6.3.4.2). Catalysed by CTP synthase: pyrG.
4) CTP <=> CDP. ATP + CDP <=> ADP + CTP (R00570, EC 2.7.4.6). Catalysed by nucleoside-diphosphate kinase: RLEG12_16740.

Glucuronate degradation, glucuronate => pyruvate + glyceraldehyde-3P (module M00061, complete in this genome):
1) D-Glucuronate <=> D-Fructuronate (R01482, EC 5.3.1.12). Catalysed by glucuronate isomerase: RLEG12_31755.
2) D-Fructuronate <=> D-Mannonate. D-Mannonate + NAD+ <=> D-Fructuronate + NADH + H+ (R02454, EC 1.1.1.57). Catalysed by fructuronate reductase: RLEG12_31750.
3) D-Mannonate <=> 2-Dehydro-3-deoxy-D-gluconate. D-Mannonate <=> 2-Dehydro-3-deoxy-D-gluconate + H2O (R05606, EC 4.2.1.8). Catalysed by mannonate dehydratase: RLEG12_06930, RLEG12_19775.
4) 2-Dehydro-3-deoxy-D-gluconate <=> 2-Dehydro-3-deoxy-6-phospho-D-gluconate. ATP + 2-Dehydro-3-deoxy-D-gluconate <=> ADP + 2-Dehydro-3-deoxy-6-phospho-D-gluconate (R01541, EC 2.7.1.45). Catalysed by 2-dehydro-3-deoxygluconokinase: RLEG12_25440.
5) 2-Dehydro-3-deoxy-6-phospho-D-gluconate <=> Pyruvate + D-Glyceraldehyde 3-phosphate. 2-Dehydro-3-deoxy-6-phospho-D-gluconate <=> D-Glyceraldehyde 3-phosphate + Pyruvate (R05605, EC 4.1.2.14). Catalysed by 2-dehydro-3-deoxyphosphogluconate aldolase / (4S)-4-hydroxy-2-oxoglutarate aldolase: RLEG12_28390.

Tyrosine degradation, tyrosine => homogentisate (module M00044, complete in this genome):
1) L-Tyrosine <=> 3-(4-Hydroxyphenyl)pyruvate. L-Tyrosine + 2-Oxoglutarate <=> 3-(4-Hydroxyphenyl)pyruvate + L-Glutamate (R00734, EC 2.6.1.1, 2.6.1.57, 2.6.1.9). Catalysed by aspartate aminotransferase: RLEG12_05755, RLEG12_24890; histidinol-phosphate aminotransferase: RLEG12_16205, RLEG12_29335, RLEG12_30745; aromatic-amino-acid transaminase: RLEG12_03980.
2) 3-(4-Hydroxyphenyl)pyruvate <=> Homogentisate. 3-(4-Hydroxyphenyl)pyruvate + Oxygen <=> Homogentisate + CO2 (R02521, EC 1.13.11.27). Catalysed by 4-hydroxyphenylpyruvate dioxygenase: RLEG12_18140.
3) Homogentisate <=> 4-Maleylacetoacetate. Homogentisate + Oxygen <=> 4-Maleylacetoacetate (R02519, EC 1.13.11.5). Catalysed by homogentisate 1,2-dioxygenase: RLEG12_18145.
